One subsystem of 883158.3 (emmamglass/ProbioticsAndWomensHealth), a genome-scale metabolic model of Prevotella micans F0438: 4 reactions and 3 genes.
The model file names no subsystems; reactions are grouped by the subsystem or pathway that their identifiers have in BiGG, VMH, KEGG or MetaCyc, so a group may be only a fragment of its pathway.
The model names genes by KEGG entries, such as thc:TCCBUS3UF1_17280. These are probably homologs, not this organism's own genes.

reaction | equation | compartment | EC | gene rule | PMID
Dienelactone Hydrolase | 2-Chloro-5-methyl-cis-dienelactone + H2O <-> 2-Chloro-5-methylmaleylacetate + H+ | cytosol | 3.1.1.45 | thc:TCCBUS3UF1_17280 or tbd:Tbd_2269 | -
Dienelactone Hydrolase | 3-Chloro-2-methylmaleylacetate + H+ -> 3-Chloro-2-methyldienelactone + H2O | cytosol | 3.1.1.45 | thc:TCCBUS3UF1_17280 or tbd:Tbd_2269 | -
Toluene,NADPH:oxogen oxidoreductase (2-hydroxylating) | Toluol + NADPH + O2 + H+ -> o-Cresol + H2O + NADP | cytosol | 1.14.13.7 | psyg:AK825_07395 | -
o-Cresol,NADPH:oxogen oxidoreductase (2-hydroxylating) | NADPH + O2 + H+ + o-Cresol -> H2O + NADP + 3-Methylcatechol | cytosol | 1.14.13.7 | psyg:AK825_07395 | -

Genes: thc:TCCBUS3UF1_17280, tbd:Tbd_2269, psyg:AK825_07395

Subsystem: Toluene degradation